Path2Models BMID000000141523: Pyruvate metabolism
Organism: Arcanobacterium haemolyticum (strain ATCC 9345 / DSM 20595 / NBRC 15585 / NCTC 8452 / 11018)
28 reactions and 29 genes.
The model assigns no subsystems; reactions are grouped by the KEGG pathway of their KEGG reaction, so a group may be only a fragment of its pathway. Arrows are two-way because the pipeline did not curate directions.

- CoA + acetyl phosphate(2-) <=> acetyl-CoA(4-) + phosphate in the intracellular. acetyl-CoA:phosphate acetyltransferase (EC 2.3.1.8), encoded by Arch_1315 or MetaCyc_GI54_1358_MONOMER.
- CoA + pyruvate <=> acetyl-CoA(4-) + formate in the intracellular. Acetyl-CoA:formate C-acetyltransferase (EC 1.97.1.4, 2.3.1.54), encoded by Arch_0430 or Arch_0718 or Arch_0736 or MetaCyc_GI54_444_MONOMER.
- H(+) + CO(2) + reduced ferredoxin + acetyl-CoA(4-) <=> CoA + oxidized ferredoxin + pyruvate in the intracellular. pyruvate:ferredoxin 2-oxidoreductase (CoA-acetylating) (EC 1.2.7.-, 1.2.7.1), encoded by Arch_0430 or Arch_0718 or Arch_0736.
- H(+) + H(+) + pyruvate + Thiamine diphosphate <=> CO(2) + 2-Hydroxyethyl-ThPP in the intracellular. pyruvate:thiamin diphosphate acetaldehydetransferase (decarboxylating) (EC 1.2.4.1, 2.2.1.6, 4.1.1.1), encoded by Arch_0718 or Arch_0736 or MetaCyc_GI54_741_MONOMER.
- H(+) + [Dihydrolipoyllysine-residue acetyltransferase] S-acetyldihydrolipoyllysine + Thiamine diphosphate <=> 2-Hydroxyethyl-ThPP + Enzyme N6-(lipoyl)lysine in the intracellular. R03270 (EC 1.2.4.1), encoded by Arch_0718 or Arch_0736.
- H(+) + NADH(2-) + Enzyme N6-(lipoyl)lysine <=> dihydrolipoylprotein + NAD(+) in the intracellular. enzyme N6-(dihydrolipoyl)lysine:NAD+ oxidoreductase (EC 1.8.1.4), encoded by Arch_0736 or Arch_0346 or Arch_0735 or Arch_0718.
- dihydrolipoylprotein + acetyl-CoA(4-) <=> CoA + [Dihydrolipoyllysine-residue acetyltransferase] S-acetyldihydrolipoyllysine in the intracellular. acetyl-CoA:enzyme N6-(dihydrolipoyl)lysine S-acetyltransferase (EC 2.3.1.12), encoded by Arch_0718 or Arch_0736.
- H(+) + NADH(2-) + pyruvate <=> (S)-lactate + NAD(+) in the intracellular. (S)-Lactate:NAD+ oxidoreductase (EC 1.1.1.27), encoded by Arch_1453 or MetaCyc_GI54_1500_MONOMER.
- 2 H(+) + pyruvate + 2 ferrocytochrome c <=> (S)-lactate + 2 ferricytochrome c in the intracellular. (S)-Lactate:ferricytochrome-c 2-oxidoreductase (EC 1.1.2.3), encoded by Arch_1453.
- pyruvate + (S)-malate <=> (S)-lactate + oxaloacetate in the intracellular. (S)-Lactate:oxaloacetate oxidoreductase (EC 1.1.99.7), encoded by Arch_1453.
- H2O + (S)-lactaldehyde + NAD(+) <=> 2 H(+) + NADH(2-) + (S)-lactate in the intracellular. (S)-lactaldehyde:NAD+ oxidoreductase (EC 1.2.1.-, 1.2.1.21, 1.2.1.22), encoded by MetaCyc_GI54_51_MONOMER.
- H(+) + NADH(2-) + oxaloacetate <=> NAD(+) + (S)-malate in the intracellular. (S)-malate:NAD+ oxidoreductase (EC 1.1.1.299, 1.1.1.37, 1.1.1.38), encoded by Arch_1287 or MetaCyc_GI54_1500_MONOMER.
- H2O + fumarate(2-) <=> (S)-malate in the intracellular. (S)-malate hydro-lyase (fumarate-forming) (EC 4.2.1.2), encoded by Arch_1319 or MetaCyc_GI54_1362_MONOMER.
- NAD(+) + (S)-malate <=> NADH(2-) + CO(2) + pyruvate in the intracellular. (S)-malate:NAD+ oxidoreductase (decarboxylating) (EC 1.1.1.38, 1.1.1.39, 1.1.1.40, 4.1.1.3), encoded by Arch_0422.
- H(+) + oxaloacetate + GTP <=> CO(2) + GDP(2-) + phosphoenolpyruvate in the intracellular. GTP:oxaloacetate carboxy-lyase (adding GTP;phosphoenolpyruvate-forming) (EC 4.1.1.32), encoded by Arch_0200 or MetaCyc_GI54_204_MONOMER.
- H(+) + CO(2) + phosphoenolpyruvate + IDP <=> ITP(3-) + oxaloacetate in the intracellular. ITP:oxaloacetate carboxy-lyase (adding ITP; phosphoenolpyruvate-forming) (EC 4.1.1.32, 4.1.1.49), encoded by Arch_0200.
- CO(2) + ADP + phosphoenolpyruvate <=> ATP + oxaloacetate in the intracellular. ATP:oxaloacetate carboxy-lyase (transphosphorylating;phosphoenolpyruvate-forming) (EC 4.1.1.49), encoded by Arch_0200.
- H(+) + oxaloacetate + phosphate <=> CO(2) + H2O + phosphoenolpyruvate in the intracellular. phosphate:oxaloacetate carboxy-lyase (adding phosphate;phosphoenolpyruvate-forming) (EC 4.1.1.31), encoded by Arch_0200.
- pyruvate + ATP <=> H(+) + ADP + phosphoenolpyruvate in the intracellular. ATP:pyruvate 2-O-phosphotransferase (EC 2.7.1.40), encoded by Arch_0899 or Arch_0555 or MetaCyc_GI54_932_MONOMER.
- pyruvate + ATP + phosphate <=> H(+) + diphosphate(3-) + AMP + phosphoenolpyruvate in the intracellular. ATP:pyruvate,phosphate phosphotransferase (EC 2.7.9.1), encoded by Arch_0240 or MetaCyc_GI54_249_MONOMER.
- pyruvate + ribonucleoside triphosphate <=> ribonucleoside diphosphate + phosphoenolpyruvate in the intracellular. NTP:pyruvate O2-phosphotransferase (EC 2.7.1.40), encoded by Arch_0899.
- H2O + pyruvate + ATP <=> 2 H(+) + AMP + phosphoenolpyruvate + phosphate in the intracellular. ATP:pyruvate,water phosphotransferase (EC 2.7.9.2), encoded by Arch_0899.
- acetyl phosphate(2-) + phosphate <=> diphosphate(3-) + acetate in the intracellular. diphosphate:acetate phosphotransferase (EC 2.7.2.12), encoded by Arch_1316.
- acetyl phosphate(2-) + ADP <=> acetate + ATP in the intracellular. ATP:acetate phosphotransferase (EC 2.7.2.1, 2.7.2.15), encoded by Arch_1316 or MetaCyc_GI54_1359_MONOMER.
- H(+) + oxaloacetate + NADPH <=> NADP(+) + (S)-malate in the intracellular. (S)-malate:NADP+ oxidoreductase (EC 1.1.1.299, 1.1.1.82), encoded by Arch_1287 or MetaCyc_GI54_1330_MONOMER.
- H(+) + NADH(2-) + pyruvate <=> (R)-lactate + NAD(+) in the intracellular. (R)-Lactate:NAD+ oxidoreductase (EC 1.1.1.28), no gene assigned.
- H(+) + NADH(2-) + acetyl-CoA(4-) <=> CoA + acetaldehyde + NAD(+) in the intracellular. acetaldehyde:NAD+ oxidoreductase (CoA-acetylating) (EC 1.2.1.10), no gene assigned.
- succinate(2-) + Ubiquinone <=> Ubiquinol + fumarate(2-) in the intracellular. Succinate:ubiquinone oxidoreductase (EC 1.3.5.1), encoded by Arch_1330 or Arch_1331 or Arch_1332.

Genes: Arch_0718, Arch_0736, MetaCyc_GI54_741_MONOMER, Arch_1453, MetaCyc_GI54_1500_MONOMER, Arch_0899, Arch_0555, MetaCyc_GI54_932_MONOMER, Arch_0346, Arch_0735, Arch_0200, MetaCyc_GI54_204_MONOMER, Arch_1319, MetaCyc_GI54_1362_MONOMER, Arch_1287, Arch_1315, MetaCyc_GI54_1358_MONOMER, Arch_1316, MetaCyc_GI54_1359_MONOMER, Arch_0240, MetaCyc_GI54_249_MONOMER, Arch_0422, Arch_0430, MetaCyc_GI54_444_MONOMER, Arch_1330, Arch_1331, Arch_1332, MetaCyc_GI54_1330_MONOMER, MetaCyc_GI54_51_MONOMER